Nucleotide interconversion in Staphylococcus aureus O46
Subsystem of AGORA2 Staphylococcus aureus O46, a genome-scale metabolic model of Staphylococcus aureus O46, version 2.01. It holds 67 reactions and 30 genes.

1. 2,3-Cyclic UMP 3-nucleotidohydrolase (23PDE2), EC 3.1.4.16
   2,3-cyclic UMP(1-) + H2O → 3-UMP(2-) + H+  (cytosol)
   Genes: SAO46_RS00530 or SAO46_RS05055

2. 2,3-Cyclic CMP 3-nucleotidohydrolase (23PDE4), EC 3.1.4.16
   2,3-Cyclic CMP + H2O → 3-cmp + H+  (cytosol)
   Genes: SAO46_RS05055 or SAO46_RS00530

3. 2,3-Cyclic AMP 3-nucleotidohydrolase (23PDE7), EC 3.1.4.16
   2,3-Cyclic AMP + H2O → 3-AMP(2-) + H+  (cytosol)
   Genes: SAO46_RS05055 or SAO46_RS00530

4. 2,3-Cyclic GMP 3-nucleotidohydrolase (23PDE9), EC 3.1.4.16
   2,3-Cyclic GMP + H2O → 3-GMP + H+  (cytosol)
   Genes: SAO46_RS00530 or SAO46_RS05055

5. Adenylate Kinase (ADK1), EC 2.7.4.3
   AMP + ATP ⇌ 2 ADP  (cytosol)
   Genes: 948563.3.1273_17.peg

6. adenylate kinase (Inorganic triphosphate) (ADK2), EC 2.7.4.3
   AMP + triphosphate(5-) ⇌ ADP + Diphosphate  (cytosol)
   Genes: SAO46_RS11705

7. Adentylate Kinase (GTP) (ADK3), EC 2.7.4.10, 2.7.4.4
   AMP + GTP ⇌ ADP + GDP  (cytosol)
   Genes: 948563.3.1273_17.peg

8. Adenylate Cyclase (ADNCYC), EC 4.6.1.1
   ATP → 3,5-cyclic AMP(1-) + Diphosphate  (cytosol)
   Genes: SAO46_RS04955 or SAO46_RS04955

9. ADPribose Diphosphatase (ADPRDP), EC 3.6.1.13
   ADPribose + H2O → AMP + 2 H+ + alpha-D-Ribose 5-phosphate  (cytosol)
   Genes: SAO46_RS07715

10. 3, 5-Bisphosphate Nucleotidase (BPNT), EC 3.1.3.7, 3.1.3.97
   H2O + adenosine 3,5-bismonophosphate(4-) → AMP + phosphate  (cytosol)

11. ATPcytidine 5-Phosphotransferase (CYTDK1), EC 2.7.1.213, 2.7.1.48
   ATP + Cytidine → ADP + CMP + H+  (cytosol)
   Genes: SAO46_RS08275

12. cytidine kinase (GTP) (CYTDK2), EC 2.7.1.213, 2.7.1.48
   Cytidine + GTP → CMP + GDP + H+  (cytosol)
   Genes: SAO46_RS08275

13. Cytidylate Kinase (CMP) (CYTK1), EC 2.7.4.14, 2.7.4.25
   ATP + CMP ⇌ ADP + CDP  (cytosol)
   Genes: SAO46_RS07615

14. adenylate kinase (CTP) (ADK5)
   AMP + CTP ⇌ ADP + CDP  (cytosol)
   Genes: 948563.3.1273_17.peg

15. Nucleoside-Diphosphate Kinase (ATP:CDP) (NDPK3), EC 2.7.4.6
   ATP + CDP ⇌ ADP + CTP  (cytosol)
   Genes: SAO46_RS07555

16. ribonucleoside-triphosphate reductase (CTP) (RNTR3), EC 1.17.4.2
   CTP + Reduced thioredoxin → dCTP + H2O + Oxidized thioredoxin  (cytosol)
   Genes: SAO46_RS13785

17. adenylate kinase (dCTP) (ADK8)
   AMP + dCTP ⇌ ADP + dCDP  (cytosol)
   Genes: 948563.3.1273_17.peg

18. Cytidylate Kinase (dCMP) (CYTK2), EC 2.7.4.13, 2.7.4.14, 2.7.4.25
   ATP + dCMP ⇌ ADP + dCDP  (cytosol)
   Genes: SAO46_RS07615

19. Nucleoside-Diphosphate Kinase (ATP:dCDP) (NDPK7), EC 2.7.4.6
   ATP + dCDP ⇌ ADP + dCTP  (cytosol)
   Genes: SAO46_RS07555

20. Ribonucleoside-Diphosphate Reductase (CDP) (RNDR3), EC 1.17.4.1
   CDP + Reduced thioredoxin → dCDP + H2O + Oxidized thioredoxin  (cytosol)
   Genes: SAO46_RS04020 and SAO46_RS04025 and SAO46_RS04030

21. Deoxyuridine Kinase (ATP:Deoxyuridine) (DURIK1), EC 2.7.1.145, 2.7.1.21
   ATP + Deoxyuridine → ADP + dUMP + H+  (cytosol)
   Genes: SAO46_RS11110

22. Thymidylate Synthase (TMDS), EC 2.1.1.45
   dUMP + 5,10-Methylenetetrahydrofolate → 7,8-Dihydrofolate + dTMP  (cytosol)
   Genes: 948563.3.183_20.peg

23. DTMP Kinase (DTMPK), EC 2.7.4.12, 2.7.4.13, 2.7.4.9
   ATP + dTMP → ADP + dTDP  (cytosol)
   Genes: SAO46_RS02655

24. adenylate kinase (dTTP) (ADK10)
   AMP + dTTP ⇌ ADP + dTDP  (cytosol)
   Genes: 948563.3.1273_17.peg

25. Nucleoside-Diphosphate Kinase (ATP:dTDP) (NDPK4), EC 2.7.4.6
   ATP + dTDP ⇌ ADP + dTTP  (cytosol)
   Genes: SAO46_RS07555

26. Deoxyuridine Phosphorylase (DURIPP), EC 2.4.2.1, 2.4.2.2, 2.4.2.3, 2.4.2.4
   Deoxyuridine + phosphate ⇌ 2-Deoxy-D-ribose 1-phosphate + uracil  (cytosol)
   Genes: (SAO46_RS00485 or SAO46_RS11215) or SAO46_RS11200

27. Inosine hydrolase (INSH), EC 3.2.2.8
   H2O + Inosine → Hypoxanthine + D-ribose  (cytosol)
   Genes: SAO46_RS01000

28. Nucleoside-Diphosphate Kinase (ATP:GDP) (NDPK1), EC 2.7.4.6
   ATP + GDP ⇌ ADP + GTP  (cytosol)
   Genes: SAO46_RS07555

29. Nucleoside-Diphosphate Kinase (ATP:UDP) (NDPK2), EC 2.7.4.6
   ATP + UDP ⇌ ADP + UTP  (cytosol)
   Genes: 948563.3.1766_16.peg

30. CTP Synthase (NH3) (CTPS1), EC 6.3.4.2
   ATP + Ammonium + UTP → ADP + CTP + 2 H+ + phosphate  (cytosol)
   Genes: SAO46_RS11155

31. UTPcytidine 5-phosphotransferase (CYTDK4), EC 2.7.1.48
   Cytidine + UTP → CMP + H+ + UDP  (cytosol)
   Genes: SAO46_RS08275

32. ribonucleoside-triphosphate reductase (UTP) (RNTR4), EC 1.17.4.2
   Reduced thioredoxin + UTP → dUTP + H2O + Oxidized thioredoxin  (cytosol)
   Genes: SAO46_RS13785

33. adenylate kinase (dUTP) (ADK11)
   AMP + dUTP ⇌ ADP + dUDP  (cytosol)
   Genes: 948563.3.1273_17.peg

34. Nucleoside-Diphosphate Kinase (ATP:dUDP) (NDPK6), EC 2.7.4.6
   ATP + dUDP ⇌ ADP + dUTP  (cytosol)
   Genes: SAO46_RS07555

35. Uridine triphosphate:AMP phosphotransferase (UTPATPT), EC 2.7.4.10
   AMP + UTP ⇌ ADP + UDP  (cytosol)
   Genes: 948563.3.1273_17.peg

36. 5-Nucleotidase (AMP) (NTD7), EC 3.1.3.5
   AMP + H2O → Adenosine + phosphate  (cytosol)
   Genes: SAO46_RS00140

37. Purine-Nucleoside Phosphorylase (Adenosine) (PUNP1), EC 2.4.2.1
   Adenosine + phosphate ⇌ Adenine + alpha-D-Ribose 1-phosphate  (cytosol)
   Genes: SAO46_RS00485 or SAO46_RS11215

38. Purine-Nucleoside Phosphorylase (Xanthosine) (PUNP7), EC 2.4.2.-, 2.4.2.1
   phosphate + xanthosine ⇌ alpha-D-Ribose 1-phosphate + Xanthine  (cytosol)
   Genes: SAO46_RS11215 or SAO46_RS00485

39. Ribonucleoside-Diphosphate Reductase (ADP) (RNDR1), EC 1.17.4.1
   ADP + Reduced thioredoxin → dADP + H2O + Oxidized thioredoxin  (cytosol)
   Genes: SAO46_RS04020 and SAO46_RS04025 and SAO46_RS04030

40. adenylate kinase (dATP) (ADK7)
   AMP + dATP ⇌ ADP + dADP  (cytosol)
   Genes: 948563.3.1273_17.peg

41. guanylate kinase (GMPdATP) (GK2), EC 2.7.4.8
   dATP + GMP ⇌ dADP + GDP  (cytosol)
   Genes: SAO46_RS06170

42. Nucleoside-Diphosphate Kinase (ATP:dADP) (NDPK8), EC 2.7.4.6
   ATP + dADP ⇌ ADP + dATP  (cytosol)
   Genes: SAO46_RS07555

43. ATP:AMP Phosphotransferase Ec:2.7.4.11 (r0345)
   ATP + dAMP(2-) ⇌ ADP + dADP  (cytosol)
   Genes: SAO46_RS11705

44. Ribonucleoside-Diphosphate Reductase (GDP) (RNDR2), EC 1.17.4.1
   GDP + Reduced thioredoxin → dGDP + H2O + Oxidized thioredoxin  (cytosol)
   Genes: SAO46_RS04030 and SAO46_RS04025 and SAO46_RS04020

45. adenylate kinase (dGTP) (ADK9)
   AMP + dGTP ⇌ ADP + dGDP  (cytosol)
   Genes: 948563.3.1273_17.peg

46. Deoxyguanylate Kinase (dGMP:ATP) (DGK1), EC 2.7.4.12, 2.7.4.13, 2.7.4.8
   ATP + dGMP ⇌ ADP + dGDP  (cytosol)
   Genes: SAO46_RS06170

47. Nucleoside-Diphosphate Kinase (ATP:dGDP) (NDPK5), EC 2.7.4.6
   ATP + dGDP ⇌ ADP + dGTP  (cytosol)
   Genes: SAO46_RS07555

48. Ribonucleoside-Diphosphate Reductase (UDP) (RNDR4), EC 1.17.4.1
   Reduced thioredoxin + UDP → dUDP + H2O + Oxidized thioredoxin  (cytosol)
   Genes: SAO46_RS04025 and SAO46_RS04030 and SAO46_RS04020

49. ribonucleoside-triphosphate reductase (ATP) (RNTR1), EC 1.17.4.2
   ATP + Reduced thioredoxin → dATP + H2O + Oxidized thioredoxin  (cytosol)
   Genes: SAO46_RS13785

50. ribonucleoside-triphosphate reductase (GTP) (RNTR2), EC 1.17.4.2
   GTP + Reduced thioredoxin → dGTP + H2O + Oxidized thioredoxin  (cytosol)
   Genes: SAO46_RS13785

51. Thymidine Kinase (ATP:Thymidine) (TMDK1), EC 2.7.1.145, 2.7.1.21
   ATP + Thymidine → ADP + dTMP + H+  (cytosol)
   Genes: SAO46_RS11110

52. uridylate kinase (UMP) (URIDK1), EC 2.7.4.22
   ATP + UMP → ADP + UDP  (cytosol)

53. Adenylosuccinate Synthase (ADSS), EC 6.3.4.4
   L-aspartate + GTP + IMP → N6-(1,2-Dicarboxyethyl)-AMP + GDP + 2 H+ + phosphate  (cytosol)
   Genes: 948563.3.696.peg

54. ITPcytidine 5-phosphotransferase (CYTDK3), EC 2.7.4.14
   Cytidine + ITP(3-) → CMP + H+ + IDP(3-)  (cytosol)
   Genes: SAO46_RS07615

55. Nucleoside-Diphosphate Kinase (ATP:IDP) (NDPK9), EC 2.7.4.6
   ATP + IDP(3-) ⇌ ADP + ITP(3-)  (cytosol)
   Genes: SAO46_RS07555

56. Deoxyadenosine Kinase (DADNK), EC 2.7.1.145, 2.7.1.74, 2.7.1.76
   ATP + 2-deoxyadenosine → ADP + dAMP(2-) + H+  (cytosol)
   Genes: (SAO46_RS03065 or SAO46_RS03070) and (SAO46_RS03070 or SAO46_RS03065)

57. 5-Nucleotidase (dAMP) (NTD6), EC 3.1.3.5, 3.1.3.89
   dAMP(2-) + H2O → 2-deoxyadenosine + phosphate  (cytosol)
   Genes: SAO46_RS00140

58. Guanylate Kinase (GMP:ATP) (GK1), EC 2.7.4.8
   ATP + GMP ⇌ ADP + GDP  (cytosol)
   Genes: SAO46_RS06170

59. GMP Reductase (GMPR), EC 1.7.1.7
   GMP + 2 H+ + NADPH → IMP + NADP+ + Ammonium  (cytosol)
   Genes: 948563.3.94.peg

60. IMP Dehydrogenase (IMPD), EC 1.1.1.205
   H2O + IMP + NAD+ → H+ + NADH + Xanthosine 5-phosphate  (cytosol)
   Genes: 948563.3.1387_19.peg

61. GMP Synthase (GMPS2), EC 6.3.5.2
   ATP + L-glutamine + H2O + Xanthosine 5-phosphate → AMP + L-glutamate + GMP + 2 H+ + Diphosphate  (cytosol)
   Genes: 948563.3.1388_17.peg

62. 5-Nucleotidase (GMP) (NTD9), EC 3.1.3.5
   GMP + H2O → Guanosine + phosphate  (cytosol)
   Genes: SAO46_RS00140

63. Guanosine ribohydrolase (GNNUC), EC 3.2.2.1
   Guanosine + H2O → Guanine + D-ribose  (cytosol)
   Genes: SAO46_RS01000

64. 5-Nucleotidase (XMP) (NTD10), EC 3.1.3.5
   H2O + Xanthosine 5-phosphate → phosphate + xanthosine  (cytosol)
   Genes: SAO46_RS00140

65. Xanthosine hydrolase (XTSNH), EC 3.2.2.8
   H2O + xanthosine → D-ribose + Xanthine  (cytosol)
   Genes: SAO46_RS01000

66. 5-Nucleotidase (dGMP) (NTD8), EC 3.1.3.5, 3.1.3.89
   dGMP + H2O → Deoxyguanosine + phosphate  (cytosol)
   Genes: SAO46_RS00140

67. ATP:Deoxyguanosine 5-Phosphotransferase (r0456), EC 2.7.1.113
   ATP + Deoxyguanosine → ADP + dGMP + H+  (cytosol)
   Genes: (SAO46_RS03070 or SAO46_RS03065) and (SAO46_RS03070 or SAO46_RS03065)

Genes: SAO46_RS00530, SAO46_RS05055, 948563.3.1273_17.peg, SAO46_RS11705, SAO46_RS04955, SAO46_RS07715, 948563.3.696.peg, SAO46_RS11155, SAO46_RS08275, SAO46_RS07615, SAO46_RS03065, SAO46_RS03070, SAO46_RS06170, SAO46_RS02655, SAO46_RS11110, SAO46_RS00485, SAO46_RS11215, SAO46_RS11200, 948563.3.94.peg, 948563.3.1388_17.peg, SAO46_RS01000, 948563.3.1387_19.peg, SAO46_RS07555, 948563.3.1766_16.peg, SAO46_RS00140, SAO46_RS04020, SAO46_RS04025, SAO46_RS04030, SAO46_RS13785, 948563.3.183_20.peg